Folate metabolism in Enterococcus faecalis B4163
Subsystem of AGORA2 Enterococcus faecalis B4163, a genome-scale metabolic model of Enterococcus faecalis B4163, version 2.01. It holds 22 reactions and 17 genes.

- chorismate + L-glutamine -> 4-amino-4-deoxychorismate + L-glutamate in the cytosol. 4-amino-4-deoxychorismate synthase (EC 2.6.1.85), no gene assigned.
- 4-amino-4-deoxychorismate -> 4-Aminobenzoate + H+ + Pyruvate in the cytosol. 4-aminobenzoate synthase (EC 4.1.3.38), no gene assigned.
- 2-Amino-4-hydroxy-6-hydroxymethyl-7,8-dihydropteridine + 4-Aminobenzoate -> Dihydropteroate + H2O in the cytosol. dihydropteroate synthase (EC 2.5.1.15), encoded by SQA_RS05590.
- ATP + Dihydropteroate + L-glutamate -> ADP + 7,8-Dihydrofolate + H+ + phosphate in the cytosol. dihydrofolate synthase (EC 6.3.2.12), encoded by 1157402.3.3112_11_19.peg.
- 7,8-Dihydrofolate + NADP+ <-> Folate + NADPH in the cytosol. dihydrofolate reductase (EC 1.5.1.3), encoded by SQA_RS12665 or SQA_RS19660.
- 7,8-Dihydrofolate + H+ + NADPH <-> NADP+ + 5,6,7,8-Tetrahydrofolate in the cytosol. Dihydrofolate Reductase (EC 1.5.1.3), encoded by 1157402.3.1929_12.peg or 1157402.3.3303_12.peg or 1157402.3.618_12.peg.
- ATP + L-glutamate + 5,6,7,8-Tetrahydrofolate -> ADP + H+ + phosphate + Tetrahydrofolyl-[Glu](2) in the cytosol. TetrahydrofolateL-glutamate gamma-ligase (ADP-forming) (EC 6.3.2.17), encoded by 1157402.3.3112_11_19.peg.
- ATP + Formate + 5,6,7,8-Tetrahydrofolate -> 10-Formyltetrahydrofolate + ADP + phosphate in the cytosol. Formate-Tetrahydrofolate Ligase (EC 6.3.2.17), encoded by SQA_RS13365.
- 10-Formyltetrahydrofolate + ATP + 4 L-glutamate -> 10-formyltetrahydrofolate-[Glu](5) + ADP + 3 H2O + H+ + phosphate in the cytosol. Folylpolyglutamate Synthetase (10Fthf) (EC 6.3.2.17), encoded by SQA_RS18665 and SQA_RS18665.
- H2O + 5,10-Methenyltetrahydrofolate <-> 10-Formyltetrahydrofolate + H+ in the cytosol. Methenyltetrahydrofolate Cyclohydrolase (EC 3.5.4.9), encoded by SQA_RS13365 or (SQA_RS09655 and SQA_RS09655).
- 2-Amino-4-hydroxy-6-hydroxymethyl-7,8-dihydropteridine diphosphate + 4-Aminobenzoate -> Dihydropteroate + Diphosphate in the cytosol. dihydropteroate synthase (EC 2.5.1.15), encoded by 1157402.3.305.peg.
- 7,8-dihydroneopterin 3-triphosphate(4-) + 3 H2O -> Dihydroneopterin + 2 H+ + 3 phosphate in the cytosol. alkaline phosphatase (Dihydroneopterin) (EC 3.1.3.1), encoded by SQA_RS04250.
- Dihydroneopterin -> 2-Amino-4-hydroxy-6-hydroxymethyl-7,8-dihydropteridine + glycolaldehyde in the cytosol. dihydroneopterin aldolase (EC 4.1.2.25), encoded by 1157402.3.309_7.peg.
- 2-Amino-4-hydroxy-6-hydroxymethyl-7,8-dihydropteridine + ATP -> 2-Amino-4-hydroxy-6-hydroxymethyl-7,8-dihydropteridine diphosphate + AMP + H+ in the cytosol. 2-amino-4-hydroxy-6-hydroxymethyldihydropteridine diphosphokinase (EC 2.7.6.3), encoded by 1157402.3.308.peg.
- meso-2,6-Diaminoheptanedioate + H2O + NADP+ <-> H+ + L-2-Amino-6-oxopimelate + NADPH + Ammonium in the cytosol. Meso-diaminopimelate D-dehydrogenase (EC 1.4.1.16), encoded by 1157402.3.1861.peg.
- 5-formyltetrahydrofolate(2-) + ATP -> ADP + 5,10-Methenyltetrahydrofolate + phosphate in the cytosol. 5-Formethyltetrahydrofolate Cyclo-Ligase (EC 6.3.3.2), encoded by SQA_RS17990.
- 5,10-Methylenetetrahydrofolate + NADP+ <-> 5,10-Methenyltetrahydrofolate + NADPH in the cytosol. Methylenetetrahydrofolate Dehydrogenase (NADP) (EC 1.5.1.5), encoded by SQA_RS09655 and SQA_RS09655.
- 5-Methyltetrahydrofolate + NADP+ <-> 2 H+ + 5,10-Methylenetetrahydrofolate + NADPH in the cytosol. methylenetetrahydrofolate reductase NADPH2 (EC 1.5.1.20), no gene assigned.
- GTP + H2O -> Formamidopyrimidine nucleoside triphosphate in the cytosol. GTP 7, 8-8, 9-Dihydrolase (EC 3.5.4.16), encoded by SQA_RS05600.
- Formamidopyrimidine nucleoside triphosphate + H2O -> 2,5-Diaminopyrimidine nucleoside triphosphate + Formate + H+ in the cytosol. Formamidopyrimidine Nucleoside Triphosphate 7, 8-8, 9-Dihydrolase (EC 3.5.4.16), encoded by SQA_RS05600.
- 2,5-Diaminopyrimidine nucleoside triphosphate -> 2,5-Diamino-6-(5-triphosphoryl-3,4-trihydroxy-2-oxopentyl)- amino-4-oxopyrimidine in the cytosol. GTP 7, 8-8, 9-Dihydrolase (EC 3.5.4.16), encoded by SQA_RS05600.
- 7,8-dihydroneopterin 3-triphosphate(4-) + H2O -> 2,5-Diamino-6-(5-triphosphoryl-3,4-trihydroxy-2-oxopentyl)- amino-4-oxopyrimidine in the cytosol. 2-Amino-4-Hydroxy-6- (Erythro-1, 2, 3-Trihydroxypropyl) Dihydropteridine Triphosphate 7, 8-8, 9-Dihydrolase (EC 3.5.4.16), encoded by SQA_RS05600.